AGORA2 Blautia nov ERR2230110: Glycerophospholipid metabolism (part 1 of 2)
Organism: Blautia nov ERR2230110
165 reactions and 24 genes.

1. 14-methyl-hexa-decanoyl-ACP[acyl-carrier-protein] transferase, EC 2.3.1.180
   14-methyl-hexa-decanoyl-ACP + CoA <=> acyl carrier protein + fa12coa,Anteiso-C17:0 CoA Anteisoheptadecanoyl-CoA  (cytosol)
   Genes: ERR2230110.contigs.RAST.CDS.648

2. 2-methylbutanoyl-CoA[acyl-carrier-protein] transferase, EC 2.3.1.180
   2-methylbutanoyl-CoA(4-) + acyl carrier protein <=> 2-methylbutanoyl-ACP,2-methylbutyryl-ACP + CoA  (cytosol)
   Genes: ERR2230110.contigs.RAST.CDS.648

3. 12-methyl-tetra-decanoyl-ACP[acyl-carrier-protein] transferase, EC 2.3.1.180
   12-methyl-tetra-decanoyl-ACP + CoA <=> acyl carrier protein + fa4coa,Anteiso-C15:0 CoA Anteisopentadecanoyl-CoA  (cytosol)
   Genes: ERR2230110.contigs.RAST.CDS.648

4. 2-methylpropionyl-CoA[acyl-carrier-protein] transferase, EC 2.3.1.180
   acyl carrier protein + isobutyryl-CoA(4-) <=> 2-methylpropionyl-ACP,isobutyryl-ACP + CoA  (cytosol)
   Genes: ERR2230110.contigs.RAST.CDS.648

5. 14-methyl-pentadecanoyl-ACP[acyl-carrier-protein] transferase, EC 2.3.1.180
   14-methyl-pentadecanoyl-ACP + CoA <=> acyl carrier protein + fa6coa,Iso-C16:0 CoA Isohexadecanoyl-CoA  (cytosol)
   Genes: ERR2230110.contigs.RAST.CDS.648

6. 15-methyl-hexa-decanoyl-ACP[acyl-carrier-protein] transferase, EC 2.3.1.180
   15-methyl-hexa-decanoyl-ACP + CoA <=> acyl carrier protein + fa11coa, Iso-C17:0 CoA Isoheptadecanoyl-CoA  (cytosol)
   Genes: ERR2230110.contigs.RAST.CDS.648

7. 13-methyl-tetra-decanoyl-ACP[acyl-carrier-protein] transferase, EC 2.3.1.180
   13-methyl-tetra-decanoyl-ACP + CoA <=> acyl carrier protein + fa3coa,Iso-C15:0 CoA Isopentadecanoyl-CoA  (cytosol)
   Genes: ERR2230110.contigs.RAST.CDS.648

8. 12-methyl-tridecanoyl-ACP[acyl-carrier-protein] transferase, EC 2.3.1.180
   12-methyl-tridecanoyl-ACP + CoA <=> acyl carrier protein + fa1coa,Iso-C14:0 CoA Isotetradecanoyl-CoA  (cytosol)
   Genes: ERR2230110.contigs.RAST.CDS.648

9. 3-methylbutanoyl-CoA[acyl-carrier-protein] transferase, EC 2.3.1.180
   acyl carrier protein + Isovaleryl-CoA <=> 3-methylbutanoyl-ACP,isovaleryl-ACP + CoA  (cytosol)
   Genes: ERR2230110.contigs.RAST.CDS.648

10. hexadecanoyl-ACP[acyl-carrier-protein] transferase, EC 2.3.1.180
   CoA + Palmitoyl-ACP (n-C16:0ACP) <=> acyl carrier protein + Palmitoyl-CoA (n-C16:0CoA)  (cytosol)
   Genes: ERR2230110.contigs.RAST.CDS.648

11. stearyl-ACP[acyl-carrier-protein] transferase, EC 2.3.1.180
   CoA + Octadecanoyl-ACP (n-C18:0ACP) <=> acyl carrier protein + Stearoyl-CoA (n-C18:0CoA)  (cytosol)
   Genes: ERR2230110.contigs.RAST.CDS.648

12. tetradecanoyl-ACP[acyl-carrier-protein] transferase, EC 2.3.1.180
   CoA + Myristoyl-ACP (n-C14:0ACP) <=> acyl carrier protein + Tetradecanoyl-CoA (n-C14:0CoA)  (cytosol)
   Genes: ERR2230110.contigs.RAST.CDS.648

13. myristoyl-1-acylglycerol-3-phosphate O-acyltransferase, EC 2.3.1.51
   1-tetradecanoyl-sn-glycerol 3-phosphate + Tetradecanoyl-CoA (n-C14:0CoA) => CoA + 1,2-ditetradecanoyl-sn-glycerol 3-phosphate  (cytosol)
   Genes: ERR2230110.contigs.RAST.CDS.453 or ERR2230110.contigs.RAST.CDS.1114

14. CDP-diacylglycerol synthetase (n-C14:0), EC 2.7.7.41
   CTP + H+ + 1,2-ditetradecanoyl-sn-glycerol 3-phosphate => CDP-1,2-ditetradecanoylglycerol + Diphosphate  (cytosol)
   Genes: ERR2230110.contigs.RAST.CDS.2046

15. Phosphatidylglycerol synthase (n-C14:0), EC 2.7.8.5
   CDP-1,2-ditetradecanoylglycerol + Glycerol 3-phosphate => CMP + H+ + Phosphatidylglycerophosphate (ditetradecanoyl, n-C14:0)  (cytosol)
   Genes: ERR2230110.contigs.RAST.CDS.3212 or ERR2230110.contigs.RAST.CDS.989 or ERR2230110.contigs.RAST.CDS.555

16. phosphatidylglycerol phosphate phosphatase (n-C14:0), EC 3.1.3.27
   H2O + Phosphatidylglycerophosphate (ditetradecanoyl, n-C14:0) => Phosphatidylglycerol (ditetradecanoyl, n-C14:0) + phosphate  (cytosol)
   Genes: ERR2230110.contigs.RAST.CDS.592

17. myristoyl-cardiolipin synthase, EC 2.7.8.-
   2 Phosphatidylglycerol (ditetradecanoyl, n-C14:0) <=> cardiolipin (tetratetradecanoyl, n-C14:0) + Glycerol  (cytosol)
   Genes: ERR2230110.contigs.RAST.CDS.312 or ERR2230110.contigs.RAST.CDS.895 or ERR2230110.contigs.RAST.CDS.3225 or ERR2230110.contigs.RAST.CDS.984

18. palmitoyl-cardiolipin synthase, EC 2.7.8.-
   2 Phosphatidylglycerol (dihexadecanoyl, n-C16:0) <=> cardiolipin (tetrahexadecanoyl, n-C16:0) + Glycerol  (cytosol)
   Genes: ERR2230110.contigs.RAST.CDS.312 or ERR2230110.contigs.RAST.CDS.984 or ERR2230110.contigs.RAST.CDS.3225 or ERR2230110.contigs.RAST.CDS.895

19. stearoyl-cardiolipin synthase, EC 2.7.8.-
   2 Phosphatidylglycerol (dioctadecanoyl, n-C18:0) <=> cardiolipin (tetraoctadecanoyl, n-C18:0) + Glycerol  (cytosol)
   Genes: ERR2230110.contigs.RAST.CDS.312 or ERR2230110.contigs.RAST.CDS.3225 or ERR2230110.contigs.RAST.CDS.984 or ERR2230110.contigs.RAST.CDS.895

20. anteisopentadecanoyl-cardiolipin synthase, EC 2.7.8.-
   2 Phosphatidylglycerol (12-methyl-tetradecanoyl, anteiso-C15) <=> cardiolipin (12-methyl-tetradecanoyl, anteiso-C15) + Glycerol  (cytosol)
   Genes: ERR2230110.contigs.RAST.CDS.312 or ERR2230110.contigs.RAST.CDS.895 or ERR2230110.contigs.RAST.CDS.3225 or ERR2230110.contigs.RAST.CDS.984

21. anteisoheptadecanoyl-cardiolipin synthase, EC 2.7.8.-
   2 Phosphatidylglycerol (14-methyl-hexadecanoyl, anteiso-C17) <=> cardiolipin (14-methyl-hexadecanoyl, anteiso-C17) + Glycerol  (cytosol)
   Genes: ERR2230110.contigs.RAST.CDS.895 or ERR2230110.contigs.RAST.CDS.3225 or ERR2230110.contigs.RAST.CDS.984 or ERR2230110.contigs.RAST.CDS.312

22. isotetradecanoyl-cardiolipin synthase, EC 2.7.8.-
   2 Phosphatidylglycerol (12-methyltridecanoyl, iso-C14) <=> cardiolipin (12-methyl-tridecanoyl, iso-C14) + Glycerol  (cytosol)
   Genes: ERR2230110.contigs.RAST.CDS.312 or ERR2230110.contigs.RAST.CDS.895 or ERR2230110.contigs.RAST.CDS.984 or ERR2230110.contigs.RAST.CDS.3225

23. isopentadecanoyl-cardiolipin synthase, EC 2.7.8.-
   2 Phosphatidylglycerol (13-methyltetradecanoyl, iso-C15) <=> cardiolipin (13-methyl-tetradecanoyl, iso-C15) + Glycerol  (cytosol)
   Genes: ERR2230110.contigs.RAST.CDS.3225 or ERR2230110.contigs.RAST.CDS.984 or ERR2230110.contigs.RAST.CDS.895 or ERR2230110.contigs.RAST.CDS.312

24. isohexadecanoyl-cardiolipin synthase, EC 2.7.8.-
   2 Phosphatidylglycerol (14-methylpentadecanoyl, iso-C16) <=> cardiolipin (14-methyl-pentadecanoyl, iso-C16) + Glycerol  (cytosol)
   Genes: ERR2230110.contigs.RAST.CDS.312 or ERR2230110.contigs.RAST.CDS.895 or ERR2230110.contigs.RAST.CDS.984 or ERR2230110.contigs.RAST.CDS.3225

25. isoheptadecanoyl-cardiolipin synthase, EC 2.7.8.-
   2 Phosphatidylglycerol (15-methyl-hexadecanoyl, iso-C17) <=> cardiolipin (15-methyl-hexadecanoyl, iso-C17) + Glycerol  (cytosol)
   Genes: ERR2230110.contigs.RAST.CDS.984 or ERR2230110.contigs.RAST.CDS.3225 or ERR2230110.contigs.RAST.CDS.895 or ERR2230110.contigs.RAST.CDS.312

26. Glycerol dehydrogenase, EC 1.1.1.6
   Glycerol + NAD+ => glycerone + H+ + NADH  (cytosol)
   Genes: ERR2230110.contigs.RAST.CDS.1188

27. Glycerol Kinase, EC 2.7.1.30
   ATP + Glycerol => ADP + Glycerol 3-phosphate + H+  (cytosol)
   Genes: ERR2230110.contigs.RAST.CDS.3118

28. glycerol-3-phosphate acyltransferase (C12:0), EC 2.3.1.15
   Dodecanoyl-ACP (n-C12:0ACP) + Glycerol 3-phosphate => 1-acyl-sn-glycerol 3-phosphate(2-) + acyl carrier protein  (cytosol)
   Genes: ERR2230110.contigs.RAST.CDS.1983 and ERR2230110.contigs.RAST.CDS.3161

29. 1-tetradecanoyl-sn-glycerol 3-phosphate O-acyltransferase (n-C12:0), EC 2.3.1.51
   1-acyl-sn-glycerol 3-phosphate(2-) + Dodecanoyl-ACP (n-C12:0ACP) => acyl carrier protein + 1,2-didodecanoyl-sn-glycerol 3-phosphate  (cytosol)
   Genes: ERR2230110.contigs.RAST.CDS.453 or ERR2230110.contigs.RAST.CDS.1114

30. CDP-diacylglycerol synthetase (n-C12:0), EC 2.7.7.41
   CTP + H+ + 1,2-didodecanoyl-sn-glycerol 3-phosphate => CDP-1,2-didodecanoylglycerol + Diphosphate  (cytosol)
   Genes: ERR2230110.contigs.RAST.CDS.2046

31. Phosphatidylglycerol synthase (n-C12:0), EC 2.7.8.5
   CDP-1,2-didodecanoylglycerol + Glycerol 3-phosphate => CMP + H+ + Phosphatidylglycerophosphate (didodecanoyl, n-C12:0)  (cytosol)
   Genes: ERR2230110.contigs.RAST.CDS.555 or ERR2230110.contigs.RAST.CDS.989 or ERR2230110.contigs.RAST.CDS.3212

32. phosphatidylglycerol phosphate phosphatase (n-C14:0), EC 3.1.3.27
   H2O + Phosphatidylglycerophosphate (didodecanoyl, n-C12:0) => Phosphatidylglycerol (didodecanoyl, n-C12:0) + phosphate  (cytosol)
   Genes: ERR2230110.contigs.RAST.CDS.592

33. Phosphatidylserine syntase (n-C12:0), EC 2.7.8.8
   CDP-1,2-didodecanoylglycerol + L-serine => CMP + H+ + phosphatidylserine (didodecanoyl, n-C12:0)  (cytosol)
   Genes: ERR2230110.contigs.RAST.CDS.2353

34. Phosphatidylserine decarboxylase (n-C12:0), EC 4.1.1.65
   H+ + phosphatidylserine (didodecanoyl, n-C12:0) => CO2 + phosphatidylethanolamine (didodecanoyl, n-C12:0)  (cytosol)
   Genes: ERR2230110.contigs.RAST.CDS.2352

35. Lysophospholipase L1 (2-acylglycerophosphotidate, n-C12:0), EC 3.1.1.5
   1-acyl-sn-glycerol 3-phosphate(2-) + H2O => laurate + Glycerol 3-phosphate + H+  (cytosol)
   Genes: ERR2230110.contigs.RAST.CDS.2716 or ERR2230110.contigs.RAST.CDS.2500

36. glycerol-3-phosphate acyltransferase (C14:0), EC 2.3.1.15
   Glycerol 3-phosphate + Myristoyl-ACP (n-C14:0ACP) => 1-tetradecanoyl-sn-glycerol 3-phosphate + acyl carrier protein  (cytosol)
   Genes: ERR2230110.contigs.RAST.CDS.3161 and ERR2230110.contigs.RAST.CDS.1983

37. 1-tetradecanoyl-sn-glycerol 3-phosphate O-acyltransferase (n-C14:0), EC 2.3.1.51
   1-tetradecanoyl-sn-glycerol 3-phosphate + Myristoyl-ACP (n-C14:0ACP) => acyl carrier protein + 1,2-ditetradecanoyl-sn-glycerol 3-phosphate  (cytosol)
   Genes: ERR2230110.contigs.RAST.CDS.1114 or ERR2230110.contigs.RAST.CDS.453

38. Lysophospholipase L1 (2-acylglycerophosphotidate, n-C14:0), EC 3.1.1.5
   1-tetradecanoyl-sn-glycerol 3-phosphate + H2O => Glycerol 3-phosphate + H+ + tetradecanoate (n-C14:0)  (cytosol)
   Genes: ERR2230110.contigs.RAST.CDS.2716 or ERR2230110.contigs.RAST.CDS.2500

39. glycerol-3-phosphate acyltransferase (C14:1), EC 2.3.1.15
   Glycerol 3-phosphate + cis-tetradec-7-enoyl-[acyl-carrier protein] (n-C14:1) => 1-tetradec-7-enoyl-sn-glycerol 3-phosphate + acyl carrier protein  (cytosol)
   Genes: ERR2230110.contigs.RAST.CDS.3161 and ERR2230110.contigs.RAST.CDS.1983

40. 1-tetradec-7-enoyl-sn-glycerol 3-phosphate O-acyltransferase (n-C14:1), EC 2.3.1.51
   1-tetradec-7-enoyl-sn-glycerol 3-phosphate + cis-tetradec-7-enoyl-[acyl-carrier protein] (n-C14:1) => acyl carrier protein + 1,2-ditetradec-7-enoyl-sn-glycerol 3-phosphate  (cytosol)
   Genes: ERR2230110.contigs.RAST.CDS.1114 or ERR2230110.contigs.RAST.CDS.453

41. CDP-diacylglycerol synthetase (n-C14:1), EC 2.7.7.41
   CTP + H+ + 1,2-ditetradec-7-enoyl-sn-glycerol 3-phosphate => CDP-1,2-ditetradec-7-enoylglycerol + Diphosphate  (cytosol)
   Genes: ERR2230110.contigs.RAST.CDS.2046

42. Phosphatidylglycerol synthase (n-C14:1), EC 2.7.8.5
   CDP-1,2-ditetradec-7-enoylglycerol + Glycerol 3-phosphate => CMP + H+ + Phosphatidylglycerophosphate (ditetradec-7-enoyl, n-C14:1)  (cytosol)
   Genes: ERR2230110.contigs.RAST.CDS.3212 or ERR2230110.contigs.RAST.CDS.555 or ERR2230110.contigs.RAST.CDS.989

43. phosphatidylglycerol phosphate phosphatase (n-C14:1), EC 3.1.3.27
   H2O + Phosphatidylglycerophosphate (ditetradec-7-enoyl, n-C14:1) => Phosphatidylglycerol (ditetradec-7-enoyl, n-C14:1) + phosphate  (cytosol)
   Genes: ERR2230110.contigs.RAST.CDS.592

44. Phosphatidylserine syntase (n-C14:1), EC 2.7.8.8
   CDP-1,2-ditetradec-7-enoylglycerol + L-serine => CMP + H+ + phosphatidylserine (ditetradec-7-enoyl, n-C14:1)  (cytosol)
   Genes: ERR2230110.contigs.RAST.CDS.2353

45. Phosphatidylserine decarboxylase (n-C14:1), EC 4.1.1.65
   H+ + phosphatidylserine (ditetradec-7-enoyl, n-C14:1) => CO2 + phosphatidylethanolamine (ditetradec-7-enoyl, n-C14:1)  (cytosol)
   Genes: ERR2230110.contigs.RAST.CDS.2352

46. Lysophospholipase L1 (2-acylglycerophosphotidate, n-C14:1), EC 3.1.1.5
   1-tetradec-7-enoyl-sn-glycerol 3-phosphate + H2O => Glycerol 3-phosphate + H+ + tetradecenoate (n-C14:1)  (cytosol)
   Genes: ERR2230110.contigs.RAST.CDS.2716 or ERR2230110.contigs.RAST.CDS.2500

47. glycerol-3-phosphate acyltransferase (C16:0), EC 2.3.1.15
   Glycerol 3-phosphate + Palmitoyl-ACP (n-C16:0ACP) => 1-hexadecanoyl-sn-glycerol 3-phosphate + acyl carrier protein  (cytosol)
   Genes: ERR2230110.contigs.RAST.CDS.3161 and ERR2230110.contigs.RAST.CDS.1983

48. palmitoyl-1-acylglycerol-3-phosphate O-acyltransferase, EC 2.3.1.51
   1-hexadecanoyl-sn-glycerol 3-phosphate + Palmitoyl-CoA (n-C16:0CoA) => CoA + 1,2-dihexadecanoyl-sn-glycerol 3-phosphate  (cytosol)
   Genes: ERR2230110.contigs.RAST.CDS.453 or ERR2230110.contigs.RAST.CDS.1114

49. CDP-diacylglycerol synthetase (n-C16:0), EC 2.7.7.41
   CTP + H+ + 1,2-dihexadecanoyl-sn-glycerol 3-phosphate => CDP-1,2-dihexadecanoylglycerol + Diphosphate  (cytosol)
   Genes: ERR2230110.contigs.RAST.CDS.2046

50. Phosphatidylglycerol synthase (n-C16:0), EC 2.7.8.5
   CDP-1,2-dihexadecanoylglycerol + Glycerol 3-phosphate => CMP + H+ + Phosphatidylglycerophosphate (dihexadecanoyl, n-C16:0)  (cytosol)
   Genes: ERR2230110.contigs.RAST.CDS.3212 or ERR2230110.contigs.RAST.CDS.555 or ERR2230110.contigs.RAST.CDS.989

51. phosphatidylglycerol phosphate phosphatase (n-C16:0), EC 3.1.3.27
   H2O + Phosphatidylglycerophosphate (dihexadecanoyl, n-C16:0) => Phosphatidylglycerol (dihexadecanoyl, n-C16:0) + phosphate  (cytosol)
   Genes: ERR2230110.contigs.RAST.CDS.592

52. Phosphatidylserine syntase (n-C16:0), EC 2.7.8.8
   CDP-1,2-dihexadecanoylglycerol + L-serine => CMP + H+ + phosphatidylserine (dihexadecanoyl, n-C16:0)  (cytosol)
   Genes: ERR2230110.contigs.RAST.CDS.2353

53. Phosphatidylserine decarboxylase (n-C16:0), EC 4.1.1.65
   H+ + phosphatidylserine (dihexadecanoyl, n-C16:0) => CO2 + phosphatidylethanolamine (dihexadecanoyl, n-C16:0)  (cytosol)
   Genes: ERR2230110.contigs.RAST.CDS.2352

54. 1-hexadecanoyl-sn-glycerol 3-phosphate O-acyltransferase (n-C16:0), EC 2.3.1.51
   1-hexadecanoyl-sn-glycerol 3-phosphate + Palmitoyl-ACP (n-C16:0ACP) => acyl carrier protein + 1,2-dihexadecanoyl-sn-glycerol 3-phosphate  (cytosol)
   Genes: ERR2230110.contigs.RAST.CDS.1114 or ERR2230110.contigs.RAST.CDS.453

55. Lysophospholipase L1 (2-acylglycerophosphotidate, n-C16:0), EC 3.1.1.5
   1-hexadecanoyl-sn-glycerol 3-phosphate + H2O => Glycerol 3-phosphate + H+ + Hexadecanoate (n-C16:0)  (cytosol)
   Genes: ERR2230110.contigs.RAST.CDS.2716 or ERR2230110.contigs.RAST.CDS.2500

56. glycerol-3-phosphate acyltransferase (C16:1), EC 2.3.1.15
   Glycerol 3-phosphate + cis-hexadec-9-enoyl-[acyl-carrier protein] (n-C16:1) => 1-hexadec-9-enoyl-sn-glycerol 3-phosphate + acyl carrier protein  (cytosol)
   Genes: ERR2230110.contigs.RAST.CDS.3161 and ERR2230110.contigs.RAST.CDS.1983

57. 1-hexadec-7-enoyl-sn-glycerol 3-phosphate O-acyltransferase (n-C16:1), EC 2.3.1.51
   1-hexadec-9-enoyl-sn-glycerol 3-phosphate + cis-hexadec-9-enoyl-[acyl-carrier protein] (n-C16:1) => acyl carrier protein + 1,2-dihexadec-9-enoyl-sn-glycerol 3-phosphate  (cytosol)
   Genes: ERR2230110.contigs.RAST.CDS.1114 or ERR2230110.contigs.RAST.CDS.453

58. CDP-diacylglycerol synthetase (n-C16:1), EC 2.7.7.41
   CTP + H+ + 1,2-dihexadec-9-enoyl-sn-glycerol 3-phosphate => CDP-1,2-dihexadec-9-enoylglycerol + Diphosphate  (cytosol)
   Genes: ERR2230110.contigs.RAST.CDS.2046

59. Phosphatidylglycerol synthase (n-C16:1), EC 2.7.8.5
   CDP-1,2-dihexadec-9-enoylglycerol + Glycerol 3-phosphate => CMP + H+ + Phosphatidylglycerophosphate (dihexadec-9-enoyl, n-C16:1)  (cytosol)
   Genes: ERR2230110.contigs.RAST.CDS.3212 or ERR2230110.contigs.RAST.CDS.989 or ERR2230110.contigs.RAST.CDS.555

60. phosphatidylglycerol phosphate phosphatase (n-C16:1), EC 3.1.3.27
   H2O + Phosphatidylglycerophosphate (dihexadec-9-enoyl, n-C16:1) => Phosphatidylglycerol (dihexadec-9-enoyl, n-C16:1) + phosphate  (cytosol)
   Genes: ERR2230110.contigs.RAST.CDS.592

61. Phosphatidylserine syntase (n-C16:1), EC 2.7.8.8
   CDP-1,2-dihexadec-9-enoylglycerol + L-serine => CMP + H+ + phosphatidylserine (dihexadec-9-enoyl, n-C16:1)  (cytosol)
   Genes: ERR2230110.contigs.RAST.CDS.2353

62. Phosphatidylserine decarboxylase (n-C16:1), EC 4.1.1.65
   H+ + phosphatidylserine (dihexadec-9-enoyl, n-C16:1) => CO2 + phosphatidylethanolamine (dihexadec-9enoyl, n-C16:1)  (cytosol)
   Genes: ERR2230110.contigs.RAST.CDS.2352

63. Lysophospholipase L1 (2-acylglycerophosphotidate, n-C16:1), EC 3.1.1.5
   1-hexadec-9-enoyl-sn-glycerol 3-phosphate + H2O => Glycerol 3-phosphate + H+ + Hexadecenoate (n-C16:1)  (cytosol)
   Genes: ERR2230110.contigs.RAST.CDS.2716 or ERR2230110.contigs.RAST.CDS.2500

64. glycerol-3-phosphate acyltransferase (C18:0), EC 2.3.1.15
   Glycerol 3-phosphate + Octadecanoyl-ACP (n-C18:0ACP) => 1-octadecanoyl-sn-glycerol 3-phosphate + acyl carrier protein  (cytosol)
   Genes: ERR2230110.contigs.RAST.CDS.1983 and ERR2230110.contigs.RAST.CDS.3161

65. stearoyl-1-acylglycerol-3-phosphate O-acyltransferase, EC 2.3.1.51
   1-octadecanoyl-sn-glycerol 3-phosphate + Stearoyl-CoA (n-C18:0CoA) => CoA + 1,2-dioctadecanoyl-sn-glycerol 3-phosphate  (cytosol)
   Genes: ERR2230110.contigs.RAST.CDS.1114 or ERR2230110.contigs.RAST.CDS.453

66. CDP-diacylglycerol synthetase (n-C18:0), EC 2.7.7.41
   CTP + H+ + 1,2-dioctadecanoyl-sn-glycerol 3-phosphate => CDP-1,2-dioctadecanoylglycerol + Diphosphate  (cytosol)
   Genes: ERR2230110.contigs.RAST.CDS.2046

67. Phosphatidylglycerol synthase (n-C18:0), EC 2.7.8.5
   CDP-1,2-dioctadecanoylglycerol + Glycerol 3-phosphate => CMP + H+ + Phosphatidylglycerophosphate (dioctadecanoyl, n-C18:0)  (cytosol)
   Genes: ERR2230110.contigs.RAST.CDS.3212 or ERR2230110.contigs.RAST.CDS.555 or ERR2230110.contigs.RAST.CDS.989

68. phosphatidylglycerol phosphate phosphatase (n-C18:0), EC 3.1.3.27
   H2O + Phosphatidylglycerophosphate (dioctadecanoyl, n-C18:0) => Phosphatidylglycerol (dioctadecanoyl, n-C18:0) + phosphate  (cytosol)
   Genes: ERR2230110.contigs.RAST.CDS.592

69. Phosphatidylserine syntase (n-C18:0), EC 2.7.8.8
   CDP-1,2-dioctadecanoylglycerol + L-serine => CMP + H+ + phosphatidylserine (dioctadecanoyl, n-C18:0)  (cytosol)
   Genes: ERR2230110.contigs.RAST.CDS.2353

70. Phosphatidylserine decarboxylase (n-C18:0), EC 4.1.1.65
   H+ + phosphatidylserine (dioctadecanoyl, n-C18:0) => CO2 + phosphatidylethanolamine (dioctadecanoyl, n-C18:0)  (cytosol)
   Genes: ERR2230110.contigs.RAST.CDS.2352

71. 1-octadecanoyl-sn-glycerol 3-phosphate O-acyltransferase (n-C18:0), EC 2.3.1.51
   1-octadecanoyl-sn-glycerol 3-phosphate + Octadecanoyl-ACP (n-C18:0ACP) => acyl carrier protein + 1,2-dioctadecanoyl-sn-glycerol 3-phosphate  (cytosol)
   Genes: ERR2230110.contigs.RAST.CDS.1114 or ERR2230110.contigs.RAST.CDS.453

72. Lysophospholipase L1 (2-acylglycerophosphotidate, n-C18:0), EC 3.1.1.5
   1-octadecanoyl-sn-glycerol 3-phosphate + H2O => Glycerol 3-phosphate + H+ + octadecanoate (n-C18:0)  (cytosol)
   Genes: ERR2230110.contigs.RAST.CDS.2716 or ERR2230110.contigs.RAST.CDS.2500

73. glycerol-3-phosphate acyltransferase (C18:1), EC 2.3.1.15
   Glycerol 3-phosphate + cis-octadec-11-enoyl-[acyl-carrier protein] (n-C18:1) => 1-octadec-11-enoyl-sn-glycerol 3-phosphate + acyl carrier protein  (cytosol)
   Genes: ERR2230110.contigs.RAST.CDS.1983 and ERR2230110.contigs.RAST.CDS.3161

74. 1-octadec-7-enoyl-sn-glycerol 3-phosphate O-acyltransferase (n-C18:1), EC 2.3.1.51
   1-octadec-11-enoyl-sn-glycerol 3-phosphate + cis-octadec-11-enoyl-[acyl-carrier protein] (n-C18:1) => acyl carrier protein + 1,2-dioctadec-11-enoyl-sn-glycerol 3-phosphate  (cytosol)
   Genes: ERR2230110.contigs.RAST.CDS.453 or ERR2230110.contigs.RAST.CDS.1114

75. CDP-diacylglycerol synthetase (n-C18:1), EC 2.7.7.41
   CTP + H+ + 1,2-dioctadec-11-enoyl-sn-glycerol 3-phosphate => CDP-1,2-dioctadec-11-enoylglycerol + Diphosphate  (cytosol)
   Genes: ERR2230110.contigs.RAST.CDS.2046

76. Phosphatidylglycerol synthase (n-C18:1), EC 2.7.8.5
   CDP-1,2-dioctadec-11-enoylglycerol + Glycerol 3-phosphate => CMP + H+ + Phosphatidylglycerophosphate (dioctadec-11-enoyl, n-C18:1)  (cytosol)
   Genes: ERR2230110.contigs.RAST.CDS.3212 or ERR2230110.contigs.RAST.CDS.989 or ERR2230110.contigs.RAST.CDS.555

77. phosphatidylglycerol phosphate phosphatase (n-C18:1), EC 3.1.3.27
   H2O + Phosphatidylglycerophosphate (dioctadec-11-enoyl, n-C18:1) => Phosphatidylglycerol (dioctadec-11-enoyl, n-C18:1) + phosphate  (cytosol)
   Genes: ERR2230110.contigs.RAST.CDS.592

78. Phosphatidylserine syntase (n-C18:1), EC 2.7.8.8
   CDP-1,2-dioctadec-11-enoylglycerol + L-serine => CMP + H+ + phosphatidylserine (dioctadec-11-enoyl, n-C18:1)  (cytosol)
   Genes: ERR2230110.contigs.RAST.CDS.2353

79. Phosphatidylserine decarboxylase (n-C18:1), EC 4.1.1.65
   H+ + phosphatidylserine (dioctadec-11-enoyl, n-C18:1) => CO2 + phosphatidylethanolamine (dioctadec-11-enoyl, n-C18:1)  (cytosol)
   Genes: ERR2230110.contigs.RAST.CDS.2352

80. Lysophospholipase L1 (2-acylglycerophosphotidate, n-C18:1), EC 3.1.1.5
   1-octadec-11-enoyl-sn-glycerol 3-phosphate + H2O => Glycerol 3-phosphate + H+ + octadecenoate (n-C18:1)  (cytosol)
   Genes: ERR2230110.contigs.RAST.CDS.2716 or ERR2230110.contigs.RAST.CDS.2500

81. anteisopentadecanoyl-glycerol-3-phosphate O-acyltransferase, EC 2.3.1.15
   fa4coa,Anteiso-C15:0 CoA Anteisopentadecanoyl-CoA + Glycerol 3-phosphate + H+ => 1-anteisopentadecanoyl-sn-glycerol 3-phosphate (12-methyl-tetradecanoyl, anteiso-C15) + CoA  (cytosol)
   Genes: ERR2230110.contigs.RAST.CDS.1983 and ERR2230110.contigs.RAST.CDS.3161

82. anteisopentadecanoyl-1-acylglycerol-3-phosphate O-acyltransferase, EC 2.3.1.51
   1-anteisopentadecanoyl-sn-glycerol 3-phosphate (12-methyl-tetradecanoyl, anteiso-C15) + fa4coa,Anteiso-C15:0 CoA Anteisopentadecanoyl-CoA => CoA + H+ + 1,2-dianteisopentadecanoyl-sn-glycerol 3-phosphate (12-methyl-tetradecanoyl, anteiso-C15)  (cytosol)
   Genes: ERR2230110.contigs.RAST.CDS.453 or ERR2230110.contigs.RAST.CDS.1114

83. anteisopentadecanoyl-phosphatidate cytidylyltransferase, EC 2.7.7.41
   CTP + H+ + 1,2-dianteisopentadecanoyl-sn-glycerol 3-phosphate (12-methyl-tetradecanoyl, anteiso-C15) => CDP-1,2-dianteisopentadecanoylglycerol (12-methyl-tetradecanoyl, anteiso-C15) + Diphosphate  (cytosol)
   Genes: ERR2230110.contigs.RAST.CDS.2046

84. anteisopentadecanoyl-CDPdiacylglycerolsn-glycerol-3-phosphate 3-phosphatidyltransferase, EC 2.7.8.5
   CDP-1,2-dianteisopentadecanoylglycerol (12-methyl-tetradecanoyl, anteiso-C15) + Glycerol 3-phosphate => CMP + H+ + Phosphatidylglycerophosphate (12-methyl-tetradecanoyl, anteiso-C15)  (cytosol)
   Genes: ERR2230110.contigs.RAST.CDS.3212 or ERR2230110.contigs.RAST.CDS.555 or ERR2230110.contigs.RAST.CDS.989

85. anteisopentadecanoyl-Phosphatidylglycerophosphate phosphohydrolase, EC 3.1.3.27
   H2O + Phosphatidylglycerophosphate (12-methyl-tetradecanoyl, anteiso-C15) => Phosphatidylglycerol (12-methyl-tetradecanoyl, anteiso-C15) + phosphate  (cytosol)
   Genes: ERR2230110.contigs.RAST.CDS.592

86. anteisopentadecanoyl-CDPdiacylglycerol-serine O-phosphatidyltransferase, EC 2.7.8.8
   CDP-1,2-dianteisopentadecanoylglycerol (12-methyl-tetradecanoyl, anteiso-C15) + L-serine => CMP + H+ + Phosphatidylserine (12-methyl-tetradecanoyl, anteiso-C15)  (cytosol)
   Genes: ERR2230110.contigs.RAST.CDS.2353